One subsystem of Path2Models BMID000000141219, a genome-scale metabolic model of Staphylococcus aureus (strain Mu3 / ATCC 700698): 24 reactions and 12 genes.
The model assigns no subsystems; reactions are grouped by the KEGG pathway of their KEGG reaction, so a group may be only a fragment of its pathway. Arrows are two-way because the pipeline did not curate directions.

- H2O + citraconate(2-) ⇌ D-erythro-3-methylmalate(2-) in the intracellular. R03898 (EC 4.2.1.35), encoded by SAHV_2044 or SAHV_2045. KEGG R03898.
- NADH(2-) + CO(2) + 2-oxobutanoate ⇌ D-erythro-3-methylmalate(2-) + NAD(+) in the intracellular. (2R,3S)-3-methylmalate:NAD+ oxidoreductase (EC 1.1.1.85, 1.1.1.n5), encoded by SAHV_2043. KEGG R00994.
- H(+) + NADH(2-) + (2S)-2-isopropyl-3-oxosuccinate(2-) ⇌ NAD(+) + (2R,3S)-3-isopropylmalate(2-) in the intracellular. 3-Isopropylmalate:NAD+ oxidoreductase (EC 1.1.1.85), encoded by SAHV_2043. KEGG R04426.
- (2R,3S)-3-isopropylmalate(2-) ⇌ 2-isopropylmaleate(2-) + H2O in the intracellular. 3-Isopropylmalate hydro-lyase (EC 4.2.1.33), encoded by SAHV_2044 or SAHV_2045. KEGG R04001.
- (2S)-2-isopropylmalate(2-) ⇌ 2-isopropylmaleate(2-) + H2O in the intracellular. 2-Isopropylmalate hydro-lyase (EC 4.2.1.33), encoded by SAHV_2044 or SAHV_2045. KEGG R03968.
- H(+) + NADH(2-) + NH4(+) + 4-methyl-2-oxopentanoate ⇌ L-leucine zwitterion + H2O + NAD(+) in the intracellular. L-leucine:NAD+ oxidoreductase (deaminating) (EC 1.4.1.9), encoded by SAHV_0552. KEGG R01088.
- 4-methyl-2-oxopentanoate + L-glutamate ⇌ L-leucine zwitterion + 2-oxoglutarate in the intracellular. L-Leucine:2-oxoglutarate aminotransferase (EC 2.6.1.42, 2.6.1.6, 2.6.1.67), encoded by SAHV_0552. KEGG R01090.
- 3-methyl-2-oxobutanoate + L-glutamate ⇌ L-valine zwitterion + 2-oxoglutarate in the intracellular. L-Valine:2-oxoglutarate aminotransferase (EC 2.6.1.42, 2.6.1.6), encoded by SAHV_0552. KEGG R01214.
- 2-oxoglutarate + L-isoleucine zwitterion ⇌ (S)-3-methyl-2-oxovalerate + L-glutamate in the intracellular. L-Isoleucine:2-oxoglutarate aminotransferase (EC 2.6.1.42, 2.6.1.67), encoded by SAHV_0552. KEGG R02199.
- H2O + (S)-3-methyl-2-oxovalerate ⇌ (2R,3R)-2,3-dihydroxy-3-methylpentanoate in the intracellular. (R)-2,3-Dihydroxy-3-methylpentanoate hydro-lyase (EC 4.2.1.9), encoded by SAHV_2038. KEGG R05070.
- H(+) + (R)-3-hydroxy-3-methyl-2-oxopentanoate + NADPH ⇌ (2R,3R)-2,3-dihydroxy-3-methylpentanoate + NADP(+) in the intracellular. (R)-2,3-Dihydroxy-3-methylpentanoate:NADP+ oxidoreductase (isomerizing) (EC 1.1.1.86), encoded by SAHV_2041. KEGG R05068.
- H(+) + 3-hydroxy-3-methyl-2-oxobutanoate + NADPH ⇌ NADP(+) + 2,3-dihydroxy-3-methylbutanoate in the intracellular. (R)-2,3-Dihydroxy-3-methylbutanoate:NADP+ oxidoreductase (isomerizing) (EC 1.1.1.86), encoded by SAHV_2041. KEGG R04440.
- 2,3-dihydroxy-3-methylbutanoate ⇌ H2O + 3-methyl-2-oxobutanoate in the intracellular. 2,3-Dihydroxy-3-methylbutanoate hydro-lyase (EC 4.2.1.9), encoded by SAHV_2038. KEGG R01209, R04441.
- H2O + acetyl-CoA(4-) + 3-methyl-2-oxobutanoate ⇌ H(+) + CoA + (2S)-2-isopropylmalate(2-) in the intracellular. acetyl-CoA:3-methyl-2-oxobutanoate C-acetyltransferase (thioester-hydrolysing, carboxymethyl-forming) (EC 2.3.3.13, 4.1.3.12), encoded by SAHV_2042. KEGG R01213.
- 3-methyl-2-oxobutanoate + L-alanine zwitterion ⇌ L-valine zwitterion + pyruvate in the intracellular. L-Valine:pyruvate aminotransferase (EC 2.6.1.66), encoded by SAHV_0552. KEGG R01215.
- H(+) + 2-oxobutanoate + pyruvate ⇌ (S)-2-hydroxy-2-ethyl-3-oxobutanoate + CO(2) in the intracellular. pyruvate:2-oxobutanoate acetaldehydetransferase (decarboxylating) (EC 2.2.1.6, 4.1.3.18), encoded by SAHV_2039 or SAHV_2040 or SAHV_2191. KEGG R08648.
- (S)-2-hydroxy-2-ethyl-3-oxobutanoate ⇌ (R)-3-hydroxy-3-methyl-2-oxopentanoate in the intracellular. (S)-2-Aceto-2-hydroxybutanoate:NADP+ oxidoreductase (isomerizing) (EC 1.1.1.86, 5.4.99.3), encoded by SAHV_2041. KEGG R05069.
- H(+) + 2 pyruvate ⇌ CO(2) + 2-acetyllactate in the intracellular. pyruvate:pyruvate acetaldehydetransferase (decarboxylating) (EC 2.2.1.6, 4.1.3.18), encoded by SAHV_2039 or SAHV_2040 or SAHV_2191. KEGG R00006, R00226.
- 3-hydroxy-3-methyl-2-oxobutanoate ⇌ 2-acetyllactate in the intracellular. 2-Acetolactate methylmutase (EC 1.1.1.86, 5.4.99.3), encoded by SAHV_2041. KEGG R03052, R05071.
- H(+) + (2S)-2-isopropyl-3-oxosuccinate(2-) ⇌ CO(2) + 4-methyl-2-oxopentanoate in the intracellular. R01652 (EC 1.1.1.85), encoded by SAHV_2043. KEGG R01652.
- H(+) + NADH(2-) + NH4(+) + 3-methyl-2-oxobutanoate ⇌ L-valine zwitterion + H2O + NAD(+) in the intracellular. L-Valine:NAD+ oxidoreductase(deaminating) (EC 1.4.1.23, 1.4.1.9), encoded by SAHV_0552. KEGG R01434.
- H2O + L-isoleucine zwitterion + NAD(+) ⇌ H(+) + NADH(2-) + NH4(+) + (S)-3-methyl-2-oxovalerate in the intracellular. L-Isoleucine:NAD+ oxidoreductase(deaminating) (EC 1.4.1.9), encoded by SAHV_0552. KEGG R02196.
- NH4(+) + 2-oxobutanoate ⇌ L-threonine zwitterion in the intracellular. L-threonine ammonia-lyase (2-oxobutanoate-forming) (EC 4.3.1.19), encoded by SAHV_1426 or SAHV_2046. KEGG R00996.
- H2O + citraconate(2-) ⇌ D-citramalate(2-) in the intracellular. (R)-2-Methylmalate hydro-lyase (EC 4.2.1.35), encoded by SAHV_2044 or SAHV_2045. KEGG R03896.

Subsystem: Valine, leucine and isoleucine biosynthesis